# Pantothenate and CoA biosynthesis - Streptococcus agalactiae A909 (serotype Ia)
KEGG pathway sak00770
Organism: Streptococcus agalactiae A909 (serotype Ia) (Prokaryotes > Bacteria > Bacilli > Streptococcus)
The steps and any description are KEGG's general ones. This genome's genes are matched to them by orthology.
Class: Metabolism > Metabolism of cofactors and vitamins

Coenzyme A biosynthesis, pantothenate => CoA (module M00120, complete in this genome)
(1) Pantothenate => D-4'-Phosphopantothenate. ATP + Pantothenate <=> ADP + D-4'-Phosphopantothenate (R03018, EC 2.7.1.33). Catalysed by type I pantothenate kinase: coaA (SAK_1046).
(2) D-4'-Phosphopantothenate => (R)-4'-Phosphopantothenoyl-L-cysteine. CTP + D-4'-Phosphopantothenate + L-Cysteine <=> CMP + Diphosphate + (R)-4'-Phosphopantothenoyl-L-cysteine (R04231, EC 6.3.2.5). Catalysed by phosphopantothenate---cysteine ligase (CTP): coaB (SAK_1152).
(3) (R)-4'-Phosphopantothenoyl-L-cysteine => Pantetheine 4'-phosphate. (R)-4'-Phosphopantothenoyl-L-cysteine <=> Pantetheine 4'-phosphate + CO2 (R03269, EC 4.1.1.36). Catalysed by phosphopantothenoylcysteine decarboxylase: coaC (SAK_1153).
(4) Pantetheine 4'-phosphate <=> Dephospho-CoA. ATP + Pantetheine 4'-phosphate <=> Diphosphate + Dephospho-CoA (R03035, EC 2.7.7.3). Catalysed by pantetheine-phosphate adenylyltransferase: coaD (SAK_0555).
(5) Dephospho-CoA => CoA. ATP + Dephospho-CoA <=> ADP + CoA (R00130, EC 2.7.1.24). Catalysed by dephospho-CoA kinase: coaE (SAK_1518).

Further reactions
- 2-Dehydropantoate <=> (R)-Pantoate. (R)-Pantoate + NADP+ <=> 2-Dehydropantoate + NADPH + H+ (R02472, EC 1.1.1.169). Catalysed by 2-dehydropantoate 2-reductase: panE (SAK_1382).
- L-Valine <=> 3-Methyl-2-oxobutanoic acid. L-Valine + 2-Oxoglutarate <=> 3-Methyl-2-oxobutanoic acid + L-Glutamate (R01214, EC 2.6.1.42). Catalysed by branched-chain amino acid aminotransferase: ilvE (SAK_1241).
- CoA + Apo-[acyl-carrier protein] => Acyl-carrier protein + Adenosine 3',5'-bisphosphate. CoA + Apo-[acyl-carrier protein] <=> Adenosine 3',5'-bisphosphate + Acyl-carrier protein (R01625, EC 2.7.8.7). Catalysed by holo-[acyl-carrier protein] synthase: acpS (SAK_1697).
- Pyruvate => (S)-2-Acetolactate. (S)-2-Acetolactate + CO2 <=> 2 Pyruvate (R00226, EC 2.2.1.6). Catalysed by acetolactate synthase I/II/III large subunit: budB (SAK_1279).
- Pantetheine => Pantetheine 4'-phosphate. ATP + Pantetheine <=> ADP + Pantetheine 4'-phosphate (R02971, EC 2.7.1.33). Catalysed by type I pantothenate kinase: coaA.
- N-((R)-Pantothenoyl)-L-cysteine => (R)-4'-Phosphopantothenoyl-L-cysteine. ATP + N-((R)-Pantothenoyl)-L-cysteine <=> ADP + (R)-4'-Phosphopantothenoyl-L-cysteine (R04391, EC 2.7.1.33). Catalysed by type I pantothenate kinase: coaA.

Modules complete in this genome
- Coenzyme A biosynthesis, pantothenate => CoA (M00120)
